Cofactor and Prosthetic Group Biosynthesis in an organism or community that the file does not name
Subsystem of target_model_Cluster23_nrps_ladderane (kaist-sbml/gem), a genome-scale metabolic model of an organism or community that the file does not name. It holds 194 reactions and 187 genes.

reaction | equation | compartment | EC | gene rule | PMID
acyl-carrier protein synthase | apoprotein + CoA → H+ + Adenosine 3',5'-bisphosphate + acyl carrier protein | cytoplasm | 2.7.8.7 | SVEN_RS21945 | -
acyl-carrier protein synthase (actinorhodin) | CoA + apoprotein [acyl carrier protein] (ACT) → H+ + Adenosine 3',5'-bisphosphate + acyl carrier protein (specific to actinorhodin PKS) | cytoplasm | - | SVEN_RS21945 | -
acyl-carrier protein synthase (calcium-dependent antibiotics) | apoprotein [acyl carrier protein] (CDA) + CoA → H+ + Adenosine 3',5'-bisphosphate + acyl carrier protein (specific to CDA) | cytoplasm | - | SVEN_RS30685 or SVEN_RS04425 or SVEN_RS31075 | -
acyl-carrier protein synthase (redL) | apoprotein [acyl carrier protein] (RED - redL) + CoA → acyl carrier protein (specific to RED(redL)) + Adenosine 3',5'-bisphosphate + H+ | cytoplasm | - | SVEN_RS21945 | -
acyl-carrier protein synthase (redN) | apoprotein [acyl carrier protein] (RED - redN) + CoA → Adenosine 3',5'-bisphosphate + acyl carrier protein (specific to RED(redN)) + H+ | cytoplasm | - | SVEN_RS21945 | -
acyl-carrier protein synthase (redQ) | CoA + apoprotein [acyl carrier protein] (RED - redQ) → H+ + Adenosine 3',5'-bisphosphate + acyl carrier protein (specific to RED(redQ)) | cytoplasm | - | SVEN_RS21945 | -
4-amino-4-deoxychorismate synthase | L-Glutamine + chorismate → L-Glutamate + 4-amino-4-deoxychorismate | cytoplasm | 2.6.1.85 | SVEN_RS30975 or SVEN_RS04455 or SVEN_RS17965 | -
4-aminobenzoate synthase | 4-amino-4-deoxychorismate → 4-Aminobenzoate + Pyruvate + H+ | cytoplasm | 4.1.3.38 | - | -
dihydropteroate synthase | 4-Aminobenzoate + 6-hydroxymethyl-dihydropterin pyrophosphate → Diphosphate + Dihydropteroate | cytoplasm | 2.5.1.15 | SVEN_RS27675 or SVEN_RS16080 | -
dihydrofolate synthase | L-Glutamate + Dihydropteroate + ATP → H+ + Phosphate + ADP + 7,8-Dihydrofolate | cytoplasm | 6.3.2.12, 6.3.2.17 | SVEN_RS11775 | -
dihydrofolate reductase | H+ + NADPH + 7,8-Dihydrofolate ⇌ NADP+ + 5,6,7,8-Tetrahydrofolate | cytoplasm | 1.5.1.3 | - | -
1-deoxy-D-xylulose 5-phosphate synthase | H+ + Glyceraldehyde 3-phosphate + Pyruvate → 1-deoxy-D-xylulose 5-phosphate + CO2 | cytoplasm | 2.2.1.7 | SVEN_RS28890 | -
1-deoxy-D-xylulose reductoisomerase | H+ + NADPH + 1-deoxy-D-xylulose 5-phosphate → NADP+ + 2-C-methyl-D-erythritol 4-phosphate | cytoplasm | 1.1.1.267 | SVEN_RS26545 | -
2-C-methyl-D-erythritol 4-phosphate cytidylyltransferase | H+ + 2-C-methyl-D-erythritol 4-phosphate + CTP → Diphosphate + 4-(cytidine 5'-diphospho)-2-C-methyl-D-erythritol | cytoplasm | 2.7.7.60 | SVEN_RS19690 | -
4-(cytidine 5'-diphospho)-2-C-methyl-D-erythritol kinase | 4-(cytidine 5'-diphospho)-2-C-methyl-D-erythritol + ATP → ADP + H+ + 2-phospho-4-(cytidine 5'-diphospho)-2-C-methyl-D-erythritol | cytoplasm | 2.7.1.148 | SVEN_RS14690 | -
2-C-methyl-D-erythritol 2,4-cyclodiphosphate synthase | 2-phospho-4-(cytidine 5'-diphospho)-2-C-methyl-D-erythritol → 2-C-methyl-D-erythritol 2,4-cyclodiphosphate + CMP | cytoplasm | 4.6.1.12 | SVEN_RS19695 | -
2C-methyl-D-erythritol 2,4 cyclodiphosphate dehydratase | NADH + 2-C-methyl-D-erythritol 2,4-cyclodiphosphate → NAD+ + H2O + 1-hydroxy-2-methyl-2-(E)-butenyl 4-diphosphate | cytoplasm | - | SVEN_RS26555 | -
1-hydroxy-2-methyl-2-(E)-butenyl 4-diphosphate reductase (dmpp) | H+ + 1-hydroxy-2-methyl-2-(E)-butenyl 4-diphosphate + NADH → Dimethylallyl diphosphate + NAD+ + H2O | cytoplasm | 1.17.1.2 | SVEN_RS23445 | -
dimethylallyltranstransferase | Isopentenyl diphosphate + Dimethylallyl diphosphate → Geranyl diphosphate + Diphosphate | cytoplasm | 2.5.1.1 | SVEN_RS00230 or SVEN_RS31955 or SVEN_RS24400 | -
geranyltranstransferase | Geranyl diphosphate + Isopentenyl diphosphate → Diphosphate + Farnesyl diphosphate | cytoplasm | 2.5.1.10 | SVEN_RS00230 or SVEN_RS31955 or SVEN_RS24400 | -
farnesyltranstransferase | Farnesyl diphosphate + Isopentenyl diphosphate → Diphosphate + Geranylgeranyl diphosphate | cytoplasm | 2.5.1.29 | SVEN_RS00230 or SVEN_RS31955 or SVEN_RS24400 | -
geranylgeranyltranstransferase | Geranylgeranyl diphosphate + Isopentenyl diphosphate → Diphosphate + all-trans-Pentaprenyl diphosphate | cytoplasm | 2.5.1.81 | SVEN_RS21255 | -
trans-pentaprenyltranstransferase | Isopentenyl diphosphate + all-trans-Pentaprenyl diphosphate → all-trans-Hexaprenyl diphosphate + Diphosphate | cytoplasm | - | SVEN_RS21255 | -
trans-hexaprenyltranstransferase | all-trans-Hexaprenyl diphosphate + Isopentenyl diphosphate → Diphosphate + all-trans-Heptaprenyl diphosphate | cytoplasm | 2.5.1.- | SVEN_RS21255 | -
trans-hexaprenyltranstransferase | Isopentenyl diphosphate + all-trans-Heptaprenyl diphosphate → all-trans-Octaprenyl diphosphate + Diphosphate | cytoplasm | - | SVEN_RS21255 | -
trans-octaprenyltranstransferase | all-trans-Octaprenyl diphosphate + Isopentenyl diphosphate → Diphosphate + all-trans-Nonaprenyl diphosphate | cytoplasm | - | SVEN_RS21255 | -
1,4-dihydroxy-2-naphthoate nonaprenyltransferase | H+ + 1,4-Dihydroxy-2-naphthoate + all-trans-Nonaprenyl diphosphate → Diphosphate + CO2 + 2-Demethylmenaquinol 9 | cytoplasm | - | - | -
S-adenosylmethione:2-demthylmenaquinole methyltransferase (menaquinone 9) | S-Adenosyl-L-methionine + 2-Demethylmenaquinol 9 → S-Adenosyl-L-homocysteine + Menaquinol 9 + H+ | cytoplasm | - | SVEN_RS21125 | -
Heme O synthase | Farnesyl diphosphate + Protoheme + H2O → Diphosphate + Heme O | cytoplasm | 2.5.1.- | SVEN_RS07670 | -
Heme A synthase | H2O + Heme O → 4 H+ + Heme A | cytoplasm | 1.3 | SVEN_RS07655 | -
Undecaprenyl diphosphate synthase | Farnesyl diphosphate + 8 Isopentenyl diphosphate → 8 Diphosphate + Undecaprenyl diphosphate | cytoplasm | 2.5.1, 2.5.1.31, 2.5.1. | SVEN_RS11315 or SVEN_RS23305 | -
isopentenyl-diphosphate D-isomerase | Isopentenyl diphosphate ⇌ Dimethylallyl diphosphate | cytoplasm | 5.3.3.2 | SVEN_RS31885 | -
1-hydroxy-2-methyl-2-(E)-butenyl 4-diphosphate reductase (ipdp) | H+ + NADH + 1-hydroxy-2-methyl-2-(E)-butenyl 4-diphosphate → Isopentenyl diphosphate + NAD+ + H2O | cytoplasm | 1.17.1.2 | SVEN_RS23445 | -
thiazole phosphate synthesis | dehydroglycine + H+ + NADPH + IscS with bound sulfur + ATP + 1-deoxy-D-xylulose 5-phosphate → 4-Methyl-5-(2-phosphoethyl)-thiazole + Diphosphate + NADP+ + AMP + CO2 + 2 H2O + IscS sulfur acceptor protein | cytoplasm | - | SCO2108 and SVEN_RS08920 and SVEN_RS25580 | -
thiamine-phosphate diphosphorylase | 4-Methyl-5-(2-phosphoethyl)-thiazole + 2-Methyl-4-amino-5-hydroxymethylpyrimidine diphosphate + H+ → Thiamin monophosphate + Diphosphate | cytoplasm | 2.5.1.3 | SVEN_RS08660 | -
thiamine-phosphate kinase | ATP + Thiamin monophosphate → Thiamine diphosphate + ADP | cytoplasm | 2.7.4.16 | SVEN_RS26085 | -
ISC/NIF Cysteine desulfuration | L-Cysteine + IscS sulfur acceptor protein → L-Alanine + IscS with bound sulfur | cytoplasm | - | SVEN_RS08920 or SVEN_RS25580 | -
alanine transaminase | Pyridoxal 5'-phosphate + L-Alanine → Pyridoxamine 5'-phosphate + Pyruvate | cytoplasm | - | SVEN_RS03510 or SVEN_RS24890 or SVEN_RS22395 or SVEN_RS25515 | -
pyridoxamine 5'-phosphate oxidase | Pyridoxamine 5'-phosphate + H2O + O2 → Pyridoxal 5'-phosphate + Hydrogen peroxide + Ammonium | cytoplasm | 1.4.3.5 | SVEN_RS20855 | -
D-alanine transaminase | D-Alanine + Pyridoxal 5'-phosphate → Pyruvate + Pyridoxamine 5'-phosphate | cytoplasm | - | SVEN_RS03510 or SVEN_RS24890 or SVEN_RS22395 or SVEN_RS25515 | -
8-amino-7-oxononanoate synthase | L-Alanine + Pimeloyl-[acyl-carrier protein] → CO2 + 8-Amino-7-oxononanoate + acyl carrier protein | cytoplasm | 2.3.1.47 | SVEN_RS04080 or SVEN_RS01470 | -
adenosylmethionine-8-amino-7-oxononanoate transaminase | 8-Amino-7-oxononanoate + S-Adenosyl-L-methionine ⇌ S-Adenosyl-4-methylthio-2-oxobutanoate + 7,8-Diaminononanoate | cytoplasm | 2.6.1.62 | SVEN_RS26385 or SVEN_RS04090 or SVEN_RS16710 | -
dethiobiotin synthase | 7,8-Diaminononanoate + CO2 + ATP → 3 H+ + Phosphate + Dethiobiotin + ADP | cytoplasm | 6.3.3.3 | SVEN_RS04095 | -
Biotin synthase | S-Adenosyl-L-methionine + Dethiobiotin + [2Fe-2S] iron-sulfur cluster → L-Methionine + 5'-Deoxyadenosine + H+ + Biotin + [2Fe-1S] desulfurated iron-sulfur cluster | cytoplasm | - | SVEN_RS04085 | -
SUF [2Fe-2S] regeneration | SufBCD scaffold complex + [2Fe-1S] desulfurated iron-sulfur cluster + SufSE with bound sulfur + ATP + H2O → 5 H+ + SufSE sulfur acceptor complex + ADP + Phosphate + SufBCD with bound [2Fe-2S] cluster | cytoplasm | - | SVEN_RS08865 and SVEN_RS07615 and SVEN_RS07620 and SVEN_RS07630 and SVEN_RS07635 | -
SUF [2Fe-2S] Synthesis II | H2O + FADH2 + 2 Fe2+ + SufBCD with bound [2Fe-2S] cluster + 2 SufSE with bound sulfur + ATP → 7 H+ + FAD + Phosphate + 2 SufSE sulfur acceptor complex + SufBCD with two bound [2Fe-2S] clusters + ADP | cytoplasm | - | SVEN_RS08865 and SVEN_RS07615 and SVEN_RS07620 and SVEN_RS07630 and SVEN_RS07635 | -
SUF [4Fe-4S] Reduction | 2 H+ + FADH2 + SufBCD with two bound [2Fe-2S] clusters → SufBCD with bound [4Fe-4S] cluster + FAD | cytoplasm | - | SVEN_RS07620 and SVEN_RS07630 and SVEN_RS07635 | -
SUF [4Fe-4S] Transfer | SufBCD with bound [4Fe-4S] cluster + 4 H+ → [4Fe-4S] iron-sulfur cluster + SufBCD scaffold complex | cytoplasm | - | SVEN_RS07620 and SVEN_RS07630 and SVEN_RS07635 | -
Lipoate synthase | NAD+ + [4Fe-4S] iron-sulfur cluster + 2 S-Adenosyl-L-methionine + octanoate (protein bound) → 2 L-Methionine + [2Fe-2S] iron-sulfur cluster + 2 Fe2+ + NADH + lipoate (protein bound) + 2 5'-Deoxyadenosine | cytoplasm | - | SVEN_RS09135 | -
5'-deoxyadenosine nuclosidase | 5'-Deoxyadenosine + H2O → 5'-deoxyribose + Adenine | cytoplasm | - | - | -
Ferrochelatase | Fe2+ + Protoporphyrin → Protoheme + 2 H+ | cytoplasm | 4.99.1.1 | SVEN_RS27465 | -
SUF [2Fe-2S] Synthesis | SufBCD scaffold complex + H2O + FADH2 + 2 Fe2+ + 2 SufSE with bound sulfur + ATP → FAD + Phosphate + 7 H+ + SufBCD with bound [2Fe-2S] cluster + 2 SufSE sulfur acceptor complex + ADP | cytoplasm | - | SVEN_RS08865 and SVEN_RS07615 and SVEN_RS07620 and SVEN_RS07630 and SVEN_RS07635 | -
SUF [2Fe-2S] Transfer | 4 H+ + SufBCD with bound [2Fe-2S] cluster → SufBCD scaffold complex + [2Fe-2S] iron-sulfur cluster | cytoplasm | - | SVEN_RS07620 and SVEN_RS07630 and SVEN_RS07635 | -
SUF Cysteine desulfuration | SufSE sulfur acceptor complex + L-Cysteine → L-Alanine + SufSE with bound sulfur | cytoplasm | - | SVEN_RS08865 or SVEN_RS07615 | -
sirohydrochlorin ferrochelatase | Fe2+ + sirohydrochlorin → Siroheme + 3 H+ | cytoplasm | 4.99.1.4 | SVEN_RS05630 | -
biotin-[acetyl-CoA-carboxylase] ligase | H+ + ATP + Biotin → Biotinyl-5'-AMP + Diphosphate | cytoplasm | 6.2.1.11, 6.3.4.10, 6.3.4.11 | SVEN_RS22835 | -
MoaD sulfuration (nadh, assumed) | NADH + MoaD Protein with bound AMP + IscS with bound sulfur → NAD+ + MoaD Protein with thiocarboxylate + AMP + IscS sulfur acceptor protein | cytoplasm | - | SVEN_RS24090 and SVEN_RS08920 and SVEN_RS25580 | -
molybdopterin synthase | Cu2+ + 2 MoaD Protein with thiocarboxylate + cyclic pyranopterin monophosphate → 5 H+ + molybdopterin + 2 MoaD Protein with carboxylate | cytoplasm | - | SVEN_RS24090 | -
molybdopterin synthase sulfurylase | H+ + ATP + MoaD Protein with carboxylate → MoaD Protein with bound AMP + Diphosphate | cytoplasm | - | SVEN_RS23965 | -
molybdopterin adenylyltransferase | H+ + ATP + molybdopterin → Diphosphate + adenylated molybdopterin | cytoplasm | 2.7.7.75 | SVEN_RS14960 | -
bis-molybdenum cofactor synthase | molybdenum cofactor + adenylated molybdopterin → AMP + Cu2+ + bis-molybdenum cofactor | cytoplasm | - | SVEN_RS14970 | -
bis-molybdopterin guanine dinucleotide synthase (single GDP) | bis-molybdenum cofactor + GTP + H+ → bis-molybdopterin mono-guanine dinucleotide + Diphosphate | cytoplasm | - | SVEN_RS17800 | -
bis-molybdopterin guanine dinucleotide synthase | H+ + bis-molybdopterin mono-guanine dinucleotide + GTP → bis-molybdopterin guanine dinucleotide + Diphosphate | cytoplasm | - | SVEN_RS17800 | -
tungsten bispterin cofactor synthase | tungsten binding cofactor + adenylated molybdopterin → tungsten bispterin cofactor + AMP + Cu2+ | cytoplasm | - | SVEN_RS14970 | -
tungsten bispterin guanine dinucleotide synthase (single GDP) | H+ + GTP + tungsten bispterin cofactor → Diphosphate + tungsten bispterin cofactor mono-guanine dinucleotide | cytoplasm | - | SVEN_RS17800 | -
tungsten bispterin guanine dinucleotide synthase | H+ + GTP + tungsten bispterin cofactor mono-guanine dinucleotide → tungsten bispterin cofactor guanine dinucleotide + Diphosphate | cytoplasm | - | SVEN_RS17800 | -
molybdenum cofactor synthase | 2 H+ + adenylated molybdopterin + Molybdate → molybdenum cofactor + Cu2+ + AMP + H2O | cytoplasm | - | SVEN_RS14970 | -
molybdopterin guanine dinucleotide synthase | H+ + molybdenum cofactor + GTP → molybdopterin guanine dinucleotide + Diphosphate | cytoplasm | - | SVEN_RS17800 | -
tungsten pterin cofactor synthase | 2 H+ + adenylated molybdopterin + tungstate → tungsten binding cofactor + Cu2+ + AMP + H2O | cytoplasm | - | SVEN_RS14970 | -
Glutamyl-tRNA synthetase | tRNA (Glu) + L-Glutamate + ATP → L-Glutamyl-tRNA(Glu) + Diphosphate + AMP | cytoplasm | 6.1.1, 6.1.1.17, 6.1.1.24 | SVEN_RS27020 or SVEN_RS25990 | -
glutamyl-tRNA reductase | H+ + L-Glutamyl-tRNA(Glu) + NADPH → NADP+ + tRNA (Glu) + L-Glutamate 1-semialdehyde | cytoplasm | 1.2.1.70 | SVEN_RS27075 or SVEN_RS15725 | -
glutamate-1-semialdehyde aminotransferase | L-Glutamate 1-semialdehyde ⇌ 5-Amino-4-oxopentanoate | cytoplasm | 5.4.3.8 | SVEN_RS33555 or SVEN_RS35550 or SVEN_RS27085 or SVEN_RS15555 | -
porphobilinogen synthase | 2 5-Amino-4-oxopentanoate → Porphobilinogen + 2 H2O + H+ | cytoplasm | 4.2.1.24 | SVEN_RS27070 or SVEN_RS15710 | -
hydroxymethylbilane synthase | 4 Porphobilinogen + H2O → 4 Ammonium + Hydroxymethylbilane | cytoplasm | 2.5.1.61, 4.3.1.8 | SVEN_RS15720 | -
uroporphyrinogen-III synthase | Hydroxymethylbilane → H2O + Uroporphyrinogen III | cytoplasm | 4.2.1.75 | SVEN_RS15715 | -
uroporphyrinogen methyltransferase | 2 S-Adenosyl-L-methionine + Uroporphyrinogen III → H+ + 2 S-Adenosyl-L-homocysteine + dihydrosirohydrochlorin | cytoplasm | 2.1.1.107 | SVEN_RS05630 | -
precorrin-2 C20-methyltransferase | dihydrosirohydrochlorin + S-Adenosyl-L-methionine → H+ + Precorrin 3A + S-Adenosyl-L-homocysteine | cytoplasm | 2.1.1.130 | SCO1853 | -
precorrin-3B synthase | 0.5 O2 + Precorrin 3A + H+ → Precorrin 3B | cytoplasm | - | - | -
precorrin-3B C17-methyltransferase | Precorrin 3B + S-Adenosyl-L-methionine → 3 H+ + Precorrin 4 + S-Adenosyl-L-homocysteine | cytoplasm | 2.1.1.131 | SVEN_RS17405 | -
precorrin-4 C11-methyltransferase | S-Adenosyl-L-methionine + Precorrin 4 → H+ + S-Adenosyl-L-homocysteine + Precorrin 5 | cytoplasm | 2.1.1.133 | SVEN_RS17440 | -
precorrin-6A synthase | S-Adenosyl-L-methionine + Precorrin 5 + H2O → H+ + Precorrin 6A + S-Adenosyl-L-homocysteine + Acetate | cytoplasm | - | SVEN_RS27620 | -
precorrin-6A reductase | H+ + NADPH + Precorrin 6A → Precorrin 6B + NADP+ | cytoplasm | 1.3.1.54 | SVEN_RS17415 | -
precorrin-6Y C5,15-methyltransferase (decarboxylating) | 2 S-Adenosyl-L-methionine + Precorrin 6B → 2 H+ + 2 S-Adenosyl-L-homocysteine + CO2 + Precorrin 8 | cytoplasm | 2.1.1.132 | SVEN_RS05640 | -
precorrin-8X methylmutase | H+ + Precorrin 8 → Hydrogenobyrinate | cytoplasm | 5.4.99.61 | SVEN_RS17400 | -
hydrogenobyrinic acid a,c-diamide synthase (glutamine-hydrolysing) | Hydrogenobyrinate + H2O + 2 L-Glutamine + 2 ATP → 2 H+ + Hydrogenobyrinate a,c diamide + 2 L-Glutamate + 2 ADP + Diphosphate | cytoplasm | - | SVEN_RS07350 | -
O-Phospho-4-hydroxy-L-threonine:2-oxoglutarate aminotransferase | 2-Oxo-3-hydroxy-4-phosphobutanoate + L-Glutamate ⇌ 2-Oxoglutarate + O-Phospho-4-hydroxy-L-threonine | cytoplasm | 2.6.1.52 | SVEN_RS20645 | -
4-Hydroxy-L-threonine synthase | H2O + O-Phospho-4-hydroxy-L-threonine → 4-Hydroxy-L-threonine + Phosphate | cytoplasm | 4.2.3, 4.2.3.1 | SVEN_RS23535 or SVEN_RS24845 or SVEN_RS20070 | -
cobaltochelatase | Hydrogenobyrinate a,c diamide + Co2+ + ATP + H2O → 2 H+ + Phosphate + ADP + Cob(II)yrinate a,c diamide | cytoplasm | 6.6.1.2 | SVEN_RS17390 | -
cob(II)yrinic acid a,c-diamide reductase | NADH + 2 Cob(II)yrinate a,c diamide → 2 Cob(I)yrinate a,c diamide + NAD+ + H+ | cytoplasm | - | - | -
cob(I)yrinic acid a,c-diamide adenosyltransferase | H+ + ATP + Cob(I)yrinate a,c diamide → Adenosyl cobyrinate diamide + Inorganic triphosphate | cytoplasm | 2.5.1.17 | SVEN_RS07345 | -
adenosylcobyric acid synthase (glutamine-hydrolysing) | Adenosyl cobyrinate diamide + 4 L-Glutamine + 4 ATP + 4 H2O → 4 H+ + 4 Phosphate + 4 L-Glutamate + 4 ADP + adenosyl-cobyric acid | cytoplasm | 6.3.5.10 | SVEN_RS07335 | -
adenosylcobinamide-phosphate synthase | adenosyl-cobyric acid + 1-Aminopropan-2-ol + ATP → H+ + Phosphate + Adenosyl cobinamide + ADP | cytoplasm | 6.3.1.10 | SVEN_RS07330 | -
Adenosyl cobinamide kinase | ATP + Adenosyl cobinamide → H+ + ADP + Adenosyl cobinamide phosphate | cytoplasm | 2.7.1.156 | SVEN_RS08995 | -
Adenosyl cobinamide phosphate guanyltransferase | H+ + GTP + Adenosyl cobinamide phosphate → Diphosphate + Adenosine-GDP-cobinamide | cytoplasm | 2.7.7.62 | SVEN_RS08995 | -
Adenosylcobalamin 5'-phosphate synthase | N1-(alpha-D-ribosyl)-5,6-dimethylbenzimidazole + Adenosine-GDP-cobinamide → GMP + Adenosylcobalamin + H+ | cytoplasm | 2.7.8.26 | SVEN_RS09020 | -
Cobinamide adenyltransferase | H+ + ATP + Cobinamide ⇌ Adenosyl cobinamide + Inorganic triphosphate | cytoplasm | 2.5.1.17 | SVEN_RS07345 | -
adenosylcobinamide-phosphate synthase | D-1-Aminopropan-2-ol O-phosphate + adenosyl-cobyric acid + ATP → H+ + Phosphate + Adenosyl cobinamide phosphate + ADP | cytoplasm | 6.3.1.10 | SVEN_RS07330 | -
sirohydrochlorin cobaltochelatase | dihydrosirohydrochlorin + Co2+ → cobalt-precorrin 2 + 3 H+ | cytoplasm | 4.99.1.3 | SVEN_RS29330 | -
sirohydrochlorin dehydrogenase (NAD) | NAD+ + dihydrosirohydrochlorin → H+ + NADH + sirohydrochlorin | cytoplasm | 1.3.1.76 | SVEN_RS05630 | -
uroporphyrinogen decarboxylase (uroporphyrinogen III) | Uroporphyrinogen III + 4 H+ → Coproporphyrinogen III + 4 CO2 | cytoplasm | 4.1.1.37 | SVEN_RS28930 | -
Oxygen Independent coproporphyrinogen-III oxidase | 2 S-Adenosyl-L-methionine + Coproporphyrinogen III → 2 L-Methionine + 2 5'-Deoxyadenosine + Protoporphyrinogen IX + 2 CO2 | cytoplasm | 1.3.98.3, 1.3.99.22 | SVEN_RS11500 | -
protoporphyrinogen oxidase (aerobic) | Protoporphyrinogen IX + 1.5 O2 → 3 H2O + Protoporphyrin | cytoplasm | 1.3.3.4 | SVEN_RS28945 | -
4-amino-5-hydroxymethyl-2-methylpyrimidine synthetase | 5-amino-1-(5-phospho-D-ribosyl)imidazole + 2 H+ → Glycolaldehyde + Phosphate + 4-Amino-5-hydroxymethyl-2-methylpyrimidine | cytoplasm | - | SVEN_RS18315 | -
hydroxymethylpyrimidine kinase (ATP) | ATP + 4-Amino-5-hydroxymethyl-2-methylpyrimidine → H+ + ADP + 4-Amino-2-methyl-5-phosphomethylpyrimidine | cytoplasm | 2.7.1.49 | SVEN_RS26090 | -
phosphomethylpyrimidine kinase | 4-Amino-2-methyl-5-phosphomethylpyrimidine + ATP → 2-Methyl-4-amino-5-hydroxymethylpyrimidine diphosphate + ADP | cytoplasm | 2.7.4.7 | SVEN_RS26090 | -
hydroxymethylpyrimidine kinase (CTP) | CTP + 4-Amino-5-hydroxymethyl-2-methylpyrimidine → H+ + 4-Amino-2-methyl-5-phosphomethylpyrimidine + CDP | cytoplasm | - | SVEN_RS26090 | -
hydroxymethylpyrimidine kinase (UTP) | UTP + 4-Amino-5-hydroxymethyl-2-methylpyrimidine → H+ + 4-Amino-2-methyl-5-phosphomethylpyrimidine + UDP | cytoplasm | - | SVEN_RS26090 | -
hydroxymethylpyrimidine kinase (GTP) | 4-Amino-5-hydroxymethyl-2-methylpyrimidine + GTP → H+ + 4-Amino-2-methyl-5-phosphomethylpyrimidine + GDP | cytoplasm | - | SVEN_RS26090 | -
dihydroneopterin aldolase reversible | Dihydroneopterin ⇌ 6-hydroxymethyl dihydropterin + Glycolaldehyde | cytoplasm | 4.1.2.25 | SVEN_RS16090 | -
6-hydroxymethyl-dihydropterin pyrophosphokinase | 6-hydroxymethyl dihydropterin + ATP → H+ + 6-hydroxymethyl-dihydropterin pyrophosphate + AMP | cytoplasm | 2.7.6.3 | SVEN_RS16095 | -
aspartate 1-decarboxylase | H+ + L-Aspartate → beta-Alanine + CO2 | cytoplasm | 4.1.1.11, 4.1.1.15 | SVEN_RS33690 and SVEN_RS16160 | -
pantothenate synthase | (R)-Pantoate + beta-Alanine + ATP → H+ + Diphosphate + AMP + (R)-Pantothenate | cytoplasm | 6.3.2.1 | SVEN_RS15995 | -
pantothenate kinase | (R)-Pantothenate + ATP → ADP + D-4'-Phosphopantothenate + H+ | cytoplasm | 2.7.1.33 | SVEN_RS15980 | -
phosphopantothenate-cysteine ligase | D-4'-Phosphopantothenate + CTP + L-Cysteine → H+ + Diphosphate + CMP + N-((R)-4-Phosphopantothenoyl)-L-cysteine | cytoplasm | 6.3.2.5 | SVEN_RS05235 | -
phosphopantothenoylcysteine decarboxylase | N-((R)-4-Phosphopantothenoyl)-L-cysteine + H+ → CO2 + Pantetheine 4'-phosphate | cytoplasm | 4.1.1.36 | SVEN_RS05235 | -
pantetheine-phosphate adenylyltransferase | H+ + ATP + Pantetheine 4'-phosphate → Diphosphate + Dephospho-CoA | cytoplasm | 2.7.7.3 | SVEN_RS26115 | -
dephospho-CoA kinase | ATP + Dephospho-CoA → H+ + CoA + ADP | cytoplasm | 2.7.1.24 | SVEN_RS07965 | -
L-aspartate oxidase | Fumarate + L-Aspartate → Succinate + Iminoaspartate + H+ | cytoplasm | 1.5.99 | SVEN_RS15990 or SVEN_RS22500 or SVEN_RS23600 | -
quinolinate synthase | Dihydroxyacetone phosphate + Iminoaspartate → Phosphate + Quinolinate + 2 H2O | cytoplasm | 2.5.1.72 | SVEN_RS08945 | -
nicotinate-nucleotide diphosphorylase (carboxylating) | 2 H+ + 5-Phospho-alpha-D-ribose 1-diphosphate + Quinolinate → Diphosphate + Nicotinate D-ribonucleotide + CO2 | cytoplasm | 2.4.2.19 | SVEN_RS15985 | -
Nicotinate-nucleotide dimethylbenzimidazole phosphoribosyltransferase | Nicotinate D-ribonucleotide + 5,6-Dimethylbenzimidazole → H+ + Nicotinate + N1-(5-Phospho-alpha-D-ribosyl)-5,6-dimethylbenzimidazole | cytoplasm | 2.4.2.21 | SVEN_RS09000 or SVEN_RS05635 | -
alpha-ribazole 5-phosphate phosphatase | N1-(5-Phospho-alpha-D-ribosyl)-5,6-dimethylbenzimidazole + H2O → N1-(alpha-D-ribosyl)-5,6-dimethylbenzimidazole + Phosphate | cytoplasm | 3.1.3.73 | - | -
nicotinic acid mononucleotide pyrophosphorylase | 5-Phospho-alpha-D-ribose 1-diphosphate + H2O + ATP + Nicotinate → Phosphate + Nicotinate D-ribonucleotide + ADP + Diphosphate | cytoplasm | 6.3.4.21 | SVEN_RS00420 or SVEN_RS13175 | -
L-aspartate oxidase | L-Aspartate + O2 → H+ + Iminoaspartate + Hydrogen peroxide | cytoplasm | 1.4.3.16 | SVEN_RS15990 or SVEN_RS22500 or SVEN_RS23600 | -
chorismate futalosine-lyase | H+ + Inosine + chorismate + Phosphoenolpyruvate → Phosphate + CO2 + Pyruvate + futalosine + H2O | cytoplasm | - | SVEN_RS21110 | -
futalosine hydrolase | futalosine + H2O → de-Hypoxanthine futalosine + Hypoxanthine | cytoplasm | - | SVEN_RS20535 | -
de-hypoxanthine futalosine synthase | de-Hypoxanthine futalosine + NAD+ → H+ + Cyclic de-hypoxanthine futalosine + NADH | cytoplasm | - | SVEN_RS15255 or SVEN_RS15450 or SVEN_RS21115 | -
1,4-dihydroxy-6-naphthoate synthase | Cyclic de-hypoxanthine futalosine → 1,4-Dihydroxy-6-naphthoate + D-Glyceraldehyde | cytoplasm | - | SVEN_RS20530 | -
1,4-dihydroxynaphthoate isomerization (hypothetical reaction) | 1,4-Dihydroxy-6-naphthoate → 1,4-Dihydroxy-2-naphthoate | cytoplasm | - | - | -
cobalt-precorrin-3B C17-methyltransferase | cobalt-precorrin 3 + S-Adenosyl-L-methionine → S-Adenosyl-L-homocysteine + cobalt-precorrin 4 | cytoplasm | 2.1.1.131 | SVEN_RS17405 | -
cobalt-precorrin-4 C11-methyltransferase | S-Adenosyl-L-methionine + cobalt-precorrin 4 → H+ + S-Adenosyl-L-homocysteine + cobalt-precorrin 5 | cytoplasm | 2.1.1.133 | SVEN_RS17440 | -
cobalt-precorrin-5 C1-methyltransferase | cobalt-precorrin 5 + S-Adenosyl-L-methionine + H2O → H+ + Acetaldehyde + S-Adenosyl-L-homocysteine + cobalt-precorrin 6 | cytoplasm | 2.1.1.- | SVEN_RS17405 | -
cobalt-precorrin-6A reductase | H+ + NADPH + cobalt-precorrin 6 → cobalt-dihydro-precorrin 6 + NADP+ | cytoplasm | 1.3.1.54 | SVEN_RS17415 | -
cobalt-precorrin-8X methylmutase | cobalt-precorrin 8 ⇌ Cobyrinic acid | cytoplasm | 5.4.99.60 | SVEN_RS17400 | -
Cob(II)yrinate a,c-diamide synthase (glutamine-hydrolysing) | Cobyrinic acid + 2 ATP + 2 L-Glutamine + H2O → Diphosphate + H+ + 2 L-Glutamate + 2 ADP + Cob(II)yrinate a,c diamide | cytoplasm | - | SVEN_RS07350 | -
cyclic pyranopterin monophosphate synthase | H2O + GTP → cyclic pyranopterin monophosphate + Diphosphate | cytoplasm | 4.1.99.18 | SVEN_RS07155 and SVEN_RS14965 | -
3,4-Dihydroxy-2-butanone-4-phosphate synthase | D-Ribulose 5-phosphate → H+ + Formate + 3,4-dihydroxy-2-butanone 4-phosphate | cytoplasm | 4.1.99.12 | SVEN_RS05045 | -
riboflavin synthase | 3,4-dihydroxy-2-butanone 4-phosphate + 4-(1-D-Ribitylamino)-5-aminouracil → 6,7-Dimethyl-8-(1-D-ribityl)lumazine + 2 H2O + Phosphate | cytoplasm | 2.5.1.78, 2.5.1.9 | SVEN_RS05040 | -
riboflavin synthase | 2 6,7-Dimethyl-8-(1-D-ribityl)lumazine → 4-(1-D-Ribitylamino)-5-aminouracil + Riboflavin | cytoplasm | 2.5.1.9 | SVEN_RS05055 | -
flavin reductase | H+ + Riboflavin + NADPH → NADP+ + Reduced riboflavin | cytoplasm | 1.5.1.30, 1.5.1.41 | SVEN_RS29375 | -
riboflavin kinase | ATP + Riboflavin → FMN + ADP + H+ | cytoplasm | 2.7.1.26 | SVEN_RS26630 | -
FMN adenylyltransferase | H+ + FMN + ATP → Diphosphate + FAD | cytoplasm | 2.7.7.2 | SVEN_RS26630 | -
FMN reductase | FMN + NADH + H+ → NAD+ + Reduced FMN | cytoplasm | 1.5.1.-, 1.5.1.36, 1.5.1.39 | SVEN_RS17455 | -
5,6-dimethylbenzimidazole synthase | Reduced FMN + O2 → 5,6-Dimethylbenzimidazole + D-Erythrose 4-phosphate + Dialuric acid | cytoplasm | - | - | -
Erythrose 4-phosphate dehydrogenase | H2O + NAD+ + D-Erythrose 4-phosphate ⇌ 2 H+ + NADH + 4-Phospho-D-erythronate | cytoplasm | 1.2.1.72 | SVEN_RS36365 or SVEN_RS07740 or SVEN_RS02190 or SVEN_RS36365 or SVEN_RS07740 or SVEN_RS02190 | -
FMN reductase | H+ + FMN + NADPH → Reduced FMN + NADP+ | cytoplasm | 1.5.1.-, 1.5.1.38, 1.5.1.39 | SVEN_RS17455 | -
Deaminido NAD diphosphatase | Deamino-NAD+ + H2O → 2 H+ + Nicotinate D-ribonucleotide + AMP | cytoplasm | 3.6.1.22, 3.6.1.9 | SVEN_RS24010 | -
1-Deoxy-D-xylulose kinase | 1-deoxy-D-xylulose + ATP → 1-deoxy-D-xylulose 5-phosphate + ADP + H+ | cytoplasm | 2.7.1 | SVEN_RS32980 or SVEN_RS11075 | -
FAD reductase | H+ + FAD + NADPH → NADP+ + FADH2 | cytoplasm | 1.5.1.30, 1.5.1.45 | SVEN_RS29375 | -
GDP diphosphokinase | ATP + GDP → H+ + Guanosine 3',5'-bis(diphosphate) + AMP | cytoplasm | 2.7.6.5 | SVEN_RS27150 or SVEN_RS05415 | -
guanosine-3',5'-bis(diphosphate) 3'-diphosphatase | Guanosine 3',5'-bis(diphosphate) + H2O → Diphosphate + GDP | cytoplasm | 3.1.7.2 | SVEN_RS27150 or SVEN_RS05415 | -
glutathione hydralase | Reduced glutathione + H2O → Cys-Gly + L-Glutamate | cytoplasm | - | SVEN_RS30535 or SCO6444 | -
GTP cyclohydrolase I | H2O + GTP → 2-Amino-4-hydroxy-6-(erythro-1,2,3-trihydroxypropyl)dihydropteridine triphosphate + Formate + H+ | cytoplasm | 3.5.4.16 | SVEN_RS28285 or SVEN_RS16105 | -
alkaline phosphatase (Dihydroneopterin) | 2-Amino-4-hydroxy-6-(erythro-1,2,3-trihydroxypropyl)dihydropteridine triphosphate + 3 H2O → Dihydroneopterin + 3 Phosphate + 2 H+ | cytoplasm | 3.1.3.1 | SVEN_RS08450 or SVEN_RS09660 or SVEN_RS08450 or SVEN_RS09660 | -
Dihydroneopterin epimerase | Dihydroneopterin ⇌ Dihydromonapterin | cytoplasm | - | SVEN_RS16090 | -
GTP cyclohydrolase II (25drapp) | GTP + 3 H2O → 2 H+ + Diphosphate + 2,5-Diamino-6-(ribosylamino)-4-(3H)-pyrimidinone 5'-phosphate + Formate | cytoplasm | 3.5.4.25 | SVEN_RS05045 | -
diaminohydroxyphosphoribosylaminopryrimidine deaminase (25drapp) | H+ + H2O + 2,5-Diamino-6-(ribosylamino)-4-(3H)-pyrimidinone 5'-phosphate → 5-Amino-6-(5'-phosphoribosylamino)uracil + Ammonium | cytoplasm | 3.5.4.26 | SVEN_RS05060 | -
5-amino-6-(5-phosphoribosylamino)uracil reductase | 5-Amino-6-(5'-phosphoribosylamino)uracil + H+ + NADPH → NADP+ + 5-Amino-6-(5'-phosphoribitylamino)uracil | cytoplasm | 1.1.1.193 | SVEN_RS05060 or SCO4106 | -
pyrimidine phosphatase | 5-Amino-6-(5'-phosphoribitylamino)uracil + H2O → Phosphate + 4-(1-D-Ribitylamino)-5-aminouracil | cytoplasm | 3.1.3.-, 3.1.3.104 | - | -
GTP cyclohydrolase III (2a5farapp) | 2 H2O + GTP → H+ + Diphosphate + 2-Amino-5-formylamino-6-(5-phospho-D-ribosylamino)pyrimidin-4(3H)-one | cytoplasm | - | SVEN_RS05045 | -
GTP diphosphokinase | GTP + ATP → H+ + AMP + Guanosine 3'-diphosphate 5'-triphosphate | cytoplasm | 2.7.6.5 | SVEN_RS27150 or SVEN_RS05415 | -
guanosine 3'-diphosphate 5'-triphosphate 3'-diphosphatase | H2O + Guanosine 3'-diphosphate 5'-triphosphate → Diphosphate + GTP | cytoplasm | 3.1.7.2 | SVEN_RS27150 or SVEN_RS05415 | -
guanosine-5'-triphosphate,3'-diphosphate diphosphatase | H2O + Guanosine 3'-diphosphate 5'-triphosphate → H+ + Guanosine 3',5'-bis(diphosphate) + Phosphate | cytoplasm | 3.6.1.11, 3.6.1.40 | SVEN_RS14315 | -
1L-myo-inositol 2-Acetamido-2-deoxy-D-glucopyranoside synthesis (UDP-GlcNAc) | 1L-myo-Inositol 1-phosphate + UDP-N-acetyl-D-glucosamine + H2O → H+ + Phosphate + 1D-myo-inositol 2-Acetamido-2-deoxy-D-glucopyranoside + UDP | cytoplasm | - | SVEN_RS20385 or SVEN_RS19615 | -
1L-myo-inositol 2-Acetamido-2-deoxy-D-glucopyranoside deacetylase | 1D-myo-inositol 2-Acetamido-2-deoxy-D-glucopyranoside + H2O → Acetate + 1D-myo-inositol 2-deoxy-D-glucopyranoside | cytoplasm | - | SVEN_RS23695 | -
cys-1L-myo-inositol 2-deoxy-D-glucopyranoside synthase | L-Cysteine + 1D-myo-inositol 2-deoxy-D-glucopyranoside + ATP → 2 H+ + Diphosphate + cys-1D-myo-inositol 2-deoxy-D-glucopyranoside + AMP | cytoplasm | - | SVEN_RS06150 or SVEN_RS19700 | -
mycothiol synthase | Acetyl-CoA + cys-1D-myo-inositol 2-deoxy-D-glucopyranoside → mycothiol (reduced) + CoA | cytoplasm | - | SVEN_RS19390 | -
Lipoate-ATP adenylate transferase | ATP + Lipoate → Diphosphate + lipoyl-AMP | cytoplasm | 2.7.7.63, 6.3.1.20 | SVEN_RS31130 | -
Lipoyl-adenylate protein ligase | lipoyl-AMP → H+ + lipoate (protein bound) + AMP | cytoplasm | - | SVEN_RS31130 | -
Lipoyl(octanoyl) transferase | Octanoyl-ACP (n-C8:0ACP) + H+ → octanoate (protein bound) + acyl carrier protein | cytoplasm | - | SVEN_RS09130 | -
Malonyl-[ACP] methyltransferase | S-Adenosyl-L-methionine + Malonyl-[acyl-carrier protein] → S-Adenosyl-L-homocysteine + Malonyl-[acyl-carrier protein] methyl ester | cytoplasm | - | - | -
3-Oxo-glutaryl-[ACP] methyl ester synthase | H+ + Malonyl-[acyl-carrier protein] + Malonyl-[acyl-carrier protein] methyl ester → acyl carrier protein + CO2 + 3-Oxo-glutaryl-[acyl-carrier protein] methyl ester | cytoplasm | - | SVEN_RS10855 or SVEN_RS30915 or SVEN_RS33660 or SVEN_RS30710 or SVEN_RS10855 or SVEN_RS33655 or SVEN_RS30915 or SVEN_RS29670 or SVEN_RS33660 or SVEN_RS29650 or SVEN_RS30710 | -
3-Oxo-glutaryl-[ACP] methyl ester reductase | H+ + NADPH + 3-Oxo-glutaryl-[acyl-carrier protein] methyl ester → NADP+ + 3-Hydroxyglutaryl-[acyl-carrier protein] methyl ester | cytoplasm | - | SVEN_RS29625 or SVEN_RS24335 or SVEN_RS20315 or SVEN_RS04390 or SVEN_RS10985 or SVEN_RS02390 or SVEN_RS30320 or SVEN_RS07770 or SVEN_RS08135 or SVEN_RS07105 or SVEN_RS09815 or SVEN_RS04390 or SVEN_RS14785 or SVEN_RS30945 or SVEN_RS09090 or SVEN_RS10985 or SVEN_RS02390 or SVEN_RS29170 or SVEN_RS26830 or SVEN_RS30320 or SVEN_RS07245 or SVEN_RS29625 or SVEN_RS24335 or SVEN_RS20315 or SVEN_RS10985 or SVEN_RS02390 or SVEN_RS30320 | -
3-Oxo-glutaryl-[ACP] methyl ester dehydratase | 3-Hydroxyglutaryl-[acyl-carrier protein] methyl ester → Enoylglutaryl-[acyl-carrier protein] methyl ester + H2O | cytoplasm | 4.2.1.59 | - | -
Enoylglutaryl-[ACP] methyl ester reductase | H+ + NADPH + Enoylglutaryl-[acyl-carrier protein] methyl ester → NADP+ + Glutaryl-[acyl-carrier protein] methyl ester | cytoplasm | 1.3.1.10 | SVEN_RS07100 or SVEN_RS30705 | -
3-Oxo-pimeloyl-[ACP] methyl ester synthase | H+ + Glutaryl-[acyl-carrier protein] methyl ester + Malonyl-[acyl-carrier protein] → 3-Oxo-pimeloyl-[acyl-carrier protein] methyl ester + CO2 + acyl carrier protein | cytoplasm | - | SVEN_RS10855 or SVEN_RS30915 or SVEN_RS33660 or SVEN_RS30710 or SVEN_RS10855 or SVEN_RS33655 or SVEN_RS30915 or SVEN_RS29670 or SVEN_RS33660 or SVEN_RS29650 or SVEN_RS30710 | -
3-Oxo-pimeloyl-[ACP] methyl ester reductase | H+ + NADPH + 3-Oxo-pimeloyl-[acyl-carrier protein] methyl ester → NADP+ + 3-Hydroxypimeloyl-[acyl-carrier protein] methyl ester | cytoplasm | - | SVEN_RS29625 or SVEN_RS24335 or SVEN_RS20315 or SVEN_RS04390 or SVEN_RS10985 or SVEN_RS02390 or SVEN_RS30320 or SVEN_RS07770 or SVEN_RS08135 or SVEN_RS07105 or SVEN_RS09815 or SVEN_RS04390 or SVEN_RS14785 or SVEN_RS30945 or SVEN_RS09090 or SVEN_RS10985 or SVEN_RS02390 or SVEN_RS29170 or SVEN_RS26830 or SVEN_RS30320 or SVEN_RS07245 or SVEN_RS29625 or SVEN_RS24335 or SVEN_RS20315 or SVEN_RS10985 or SVEN_RS02390 or SVEN_RS30320 | -
3-Oxo-pimeloyl-[ACP] methyl ester dehydratase | 3-Hydroxypimeloyl-[acyl-carrier protein] methyl ester → Enoylpimeloyl-[acyl-carrier protein] methyl ester + H2O | cytoplasm | 4.2.1.59 | - | -
Enoylpimeloyl-[ACP] methyl ester reductase | H+ + NADPH + Enoylpimeloyl-[acyl-carrier protein] methyl ester → Pimeloyl-[acyl-carrier protein] methyl ester + NADP+ | cytoplasm | 1.3.1.10 | SVEN_RS07100 or SVEN_RS30705 | -
Pimeloyl-[ACP] methyl ester esterase | Pimeloyl-[acyl-carrier protein] methyl ester + H2O → Methanol + Pimeloyl-[acyl-carrier protein] | cytoplasm | 3.1.1.85 | - | -
3-methyl-2-oxobutanoate hydroxymethyltransferase | 5,10-Methylenetetrahydrofolate + H2O + 3-Methyl-2-oxobutanoate → 2-Dehydropantoate + 5,6,7,8-Tetrahydrofolate | cytoplasm | 2.1.2.11 | SVEN_RS09535 | -
2-dehydropantoate 2-reductase | 2-Dehydropantoate + NADPH + H+ → NADP+ + (R)-Pantoate | cytoplasm | 1.1.1.169 | SCO6562 | -
NAD diphosphatase | NAD+ + H2O → 2 H+ + AMP + NMN | cytoplasm | 3.6.1.22, 3.6.1.9 | SVEN_RS24010 | -
nicotinamide-nucleotide adenylyltransferase | ATP + H+ + NMN → NAD+ + Diphosphate | cytoplasm | 2.7.7.1, 2.7.7.18 | SVEN_RS11620 | -
NAD kinase | NAD+ + ATP → NADP+ + ADP + H+ | cytoplasm | 2.7.1.23 | SVEN_RS06950 | -
NAD synthase (nh3) | Deamino-NAD+ + ATP + Ammonium → H+ + Diphosphate + NAD+ + AMP | cytoplasm | 6.3.1.5, 6.3.5.1 | SVEN_RS34485 | -
NAD synthase (glutamine-hydrolysing) | Deamino-NAD+ + ATP + L-Glutamine + H2O → H+ + Diphosphate + NAD+ + L-Glutamate + AMP | cytoplasm | 6.3.5.1 | SVEN_RS09510 | -
nicotinamidase | Nicotinamide + H2O → Ammonium + Nicotinate | cytoplasm | 3.5.1.19 | SVEN_RS13180 | -
Octanoate non-lipoylated apo domain ligase | H+ + octanoate (n-C8:0) + ATP → Diphosphate + AMP + octanoate (protein bound) | cytoplasm | - | SVEN_RS31130 | -
pyridoxine 5'-phosphate oxidase | O2 + Pyridoxine 5'-phosphate → Pyridoxal 5'-phosphate + Hydrogen peroxide | cytoplasm | 1.4.3.5 | SVEN_RS20855 | -
Pyridoxal 5-phosphate synthase | Dihydroxyacetone phosphate + D-Ribulose 5-phosphate + L-Glutamine → H+ + Phosphate + L-Glutamate + 3 H2O + Pyridoxal 5'-phosphate | cytoplasm | - | SVEN_RS05460 and SVEN_RS05465 | -
threonine-phosphate synthase | ATP + L-Threonine → H+ + ADP + L-Threonine O-3-phosphate | cytoplasm | - | - | -
threonine-phosphate decarboxylase | L-Threonine O-3-phosphate + H+ → D-1-Aminopropan-2-ol O-phosphate + CO2 | cytoplasm | - | - | -
tyrosine lyase | S-Adenosyl-L-methionine + NADPH + L-Tyrosine → L-Methionine + 5'-Deoxyadenosine + H+ + NADP+ + dehydroglycine + p-Cresol | cytoplasm | 4.1.99.19 | SVEN_RS08685 | -

Genes: SVEN_RS23535, SVEN_RS24845, SVEN_RS20070, SVEN_RS08995, SVEN_RS21945, SVEN_RS30685, SVEN_RS04425, SVEN_RS31075, SVEN_RS07330, SVEN_RS30975, SVEN_RS04455, SVEN_RS17965, SVEN_RS07335, SVEN_RS09020, SVEN_RS18315, SVEN_RS08450, SVEN_RS09660, SVEN_RS03510, SVEN_RS24890, SVEN_RS22395, SVEN_RS25515, SVEN_RS26385, SVEN_RS04090, SVEN_RS16710, SVEN_RS21125, SVEN_RS04080, SVEN_RS01470, SVEN_RS05060, SCO4106, SVEN_RS33690, SVEN_RS16160, SVEN_RS15990, SVEN_RS22500, SVEN_RS23600, SVEN_RS22835, SVEN_RS14970, SVEN_RS17800, SVEN_RS04085, SVEN_RS07345, SVEN_RS14690, SVEN_RS21110, SVEN_RS06150, SVEN_RS19700, SVEN_RS17390, SVEN_RS17405, SVEN_RS17440, SVEN_RS17415, SVEN_RS17400, SVEN_RS07155, SVEN_RS14965, SVEN_RS11500, SVEN_RS07350, SVEN_RS05045, SVEN_RS04095, SVEN_RS11775, SVEN_RS15255, SVEN_RS15450, SVEN_RS21115, SVEN_RS20530, SVEN_RS16090, SVEN_RS27675, SVEN_RS16080, SVEN_RS00230, SVEN_RS31955, SVEN_RS24400, SVEN_RS23445, SVEN_RS24010, SVEN_RS07965, SCO6562, SVEN_RS26545, SVEN_RS28890, SVEN_RS32980, SVEN_RS11075, SVEN_RS36365, SVEN_RS07740, SVEN_RS02190, SVEN_RS07100, SVEN_RS30705, SVEN_RS29375, SVEN_RS27465, SVEN_RS26630, SVEN_RS17455, SVEN_RS20535, SVEN_RS33555, SVEN_RS35550, SVEN_RS27085, SVEN_RS15555, SVEN_RS27150, SVEN_RS05415, SVEN_RS21255, SVEN_RS27075, SVEN_RS15725, SVEN_RS27020, SVEN_RS25990, SVEN_RS30535, SCO6444, SVEN_RS28285, SVEN_RS16105, SVEN_RS14315, SVEN_RS07655, SVEN_RS07670, SVEN_RS15720, SVEN_RS26090, SVEN_RS16095, SVEN_RS20385, SVEN_RS19615, SVEN_RS08920, SVEN_RS25580, SVEN_RS23695, SVEN_RS31885, SVEN_RS31130, SVEN_RS09130, SVEN_RS09135, SVEN_RS26555, SVEN_RS19695, SVEN_RS19690, SVEN_RS24090, SVEN_RS09535, SVEN_RS14960, SVEN_RS23965, SVEN_RS19390, SVEN_RS06950, SVEN_RS34485, SVEN_RS09510, SVEN_RS00420, SVEN_RS13175, SVEN_RS11620, SVEN_RS13180, SVEN_RS09000, SVEN_RS05635, SVEN_RS15985, SVEN_RS29625, SVEN_RS24335, SVEN_RS20315, SVEN_RS04390, SVEN_RS10985, SVEN_RS02390, SVEN_RS30320, SVEN_RS07770, SVEN_RS08135, SVEN_RS07105, SVEN_RS09815, SVEN_RS14785, SVEN_RS30945, SVEN_RS09090, SVEN_RS29170, SVEN_RS26830, SVEN_RS07245, SVEN_RS10855, SVEN_RS30915, SVEN_RS33660, SVEN_RS30710, SVEN_RS33655, SVEN_RS29670, SVEN_RS29650, SVEN_RS20645, SVEN_RS15995, SCO1853, SVEN_RS27620, SVEN_RS05640, SVEN_RS20855, SVEN_RS15980, SVEN_RS27070, SVEN_RS15710, SVEN_RS05235, SVEN_RS28945, SVEN_RS26115, SVEN_RS05460, SVEN_RS05465, SVEN_RS08945, SVEN_RS05040, SVEN_RS05055, SVEN_RS08865, SVEN_RS07615, SVEN_RS07620, SVEN_RS07630, SVEN_RS07635, SVEN_RS29330, SVEN_RS05630, SCO2108, SVEN_RS26085, SVEN_RS08660, SVEN_RS08685, SVEN_RS11315, SVEN_RS23305, SVEN_RS15715, SVEN_RS28930